Phenylalanine, tyrosine and tryptophan biosynthesis in Pseudomonas aeruginosa UCBPP-PA14
Subsystem of created_PA14_for_model_polisher (Linelili/Creation_Pipeline), a genome-scale metabolic model of Pseudomonas aeruginosa UCBPP-PA14. It holds 16 reactions and 22 genes.

1. shikimate dehydrogenase (SHK3Dr), EC 1.1.1.25, 1.1.1.282
   NADP + Shikimate ⇌ NADPH + H+ + 3-Dehydroshikimate  (cytosol)
   Genes: PA14_00290

2. phenylalanine transaminase (PHETA1), EC 2.6.1.1, 2.6.1.9, 2.6.1.5, 2.6.1.57, 2.6.1.58
   2-Oxoglutarate + L-Phenylalanine ⇌ L-Glutamate + Phenylpyruvate  (cytosol)
   Genes: PA14_53010 or PA14_23500

3. prephenate dehydratase (PPNDH), EC 4.2.1.51, 4.2.1.91
   H+ + Prephenate ⇌ H2O + CO2 + Phenylpyruvate  (cytosol)
   Genes: PA14_23280 or PA14_19140
   Note: *JAB 04/14/14 - made reversible according to MetaCyc and added P. aeru specific isozyme (PA3475)

4. 3-deoxy-D-arabino-heptulosonate 7-phosphate synthetase (DDPA), EC 2.5.1.54, 4.1.2.15
   H2O + Phosphoenolpyruvate + D-Erythrose4-phosphate → Phosphate + H+ + DAHP  (cytosol)
   Genes: PA14_41920 or PA14_25980

5. 3-dehydroquinate synthase (DHQS), EC 4.2.3.4, 4.6.1.3
   DAHP → Phosphate + H+ + 5-Dehydroquinate  (cytosol)
   Genes: PA14_66600

6. 3-dehydroquinate dehydratase (DHQTi), EC 4.2.1.10
   5-Dehydroquinate → H2O + 3-Dehydroshikimate  (cytosol)
   Genes: PA14_64090 or PA14_03030

7. shikimate kinase (SHKK), EC 2.7.1.71
   ATP + Shikimate ⇌ ADP + 3-phosphoshikimate  (cytosol)
   Genes: PA14_66610

8. 3-phosphoshikimate 1-carboxyvinyltransferase (PSCVT), EC 2.5.1.19
   Phosphoenolpyruvate + 3-phosphoshikimate ⇌ Phosphate + H+ + 5-O--1-Carboxyvinyl-3-phosphoshikimate  (cytosol)
   Genes: PA14_23310

9. chorismate synthase (CHORS), EC 4.2.3.5
   5-O--1-Carboxyvinyl-3-phosphoshikimate → Phosphate + H+ + Chorismate  (cytosol)
   Genes: PA14_42760

10. anthranilate synthase (ANS), EC 4.1.3.27
   L-Glutamine + Chorismate → Pyruvate + L-Glutamate + H+ + Anthranilate  (cytosol)
   Genes: (PA14_51360 and PA14_51350) or (PA14_07940 and PA14_08340)

11. anthranilate phosphoribosyltransferase (ANPRT), EC 2.4.2.18
   Anthranilate + PRPP → PPi + N-5-phosphoribosyl-anthranilate  (cytosol)
   Genes: PA14_08350
   Note: *JAB 01/31/14 - reaction written backwards in SEED, flipped, left irreversible even though MetaCyc says may be reversible

12. phosphoribosylanthranilate isomerase (PRAI), EC 5.3.1.24
   N-5-phosphoribosyl-anthranilate ⇌ 1-(2-carboxyphenylamino)-1-deoxyribulose 5-phosphate  (cytosol)
   Genes: PA14_23850

13. indole-3-glycerol-phosphate synthase (rxn02507), EC 4.1.1.48
   H+ + 1-(2-carboxyphenylamino)-1-deoxyribulose 5-phosphate → H2O + CO2 + Indoleglycerol phosphate  (cytosol)
   Genes: PA14_08360

14. tryptophan synthase (indoleglycerol phosphate) (TRPS1r), EC 4.2.1.20
   L-Serine + Indoleglycerol phosphate → H2O + L-Tryptophan + Glyceraldehyde3-phosphate  (cytosol)
   Genes: PA14_00440 and PA14_00450

15. chorismate mutase (CHORM), EC 5.4.99.5
   Chorismate → Prephenate  (cytosol)
   Genes: PA14_23280

16. prephenate dehydrogenase (PPND), EC 1.3.1.12, 1.3.1.43, 1.3.1.52
   NAD + Prephenate → NADH + CO2 + p-hydroxyphenylpyruvate  (cytosol)
   Genes: PA14_23310